Pathway: Folate transport and metabolism - Leptotrichia sp. oral taxon 212
KEGG pathway leo04981
Organism: Leptotrichia sp. oral taxon 212 (Prokaryotes > Bacteria > Fusobacteriota > Leptotrichia)
Genes are placed on KEGG's reference pathway by orthology. The organism may not use every step.
Only part of this genome's gene assignments is listed here.
Class: Organismal Systems > Digestive system

Genes:
* AMK43_07140: thymidylate synthase [K00560; EC 2.1.1.45]
* glyA (AMK43_07740): serine hydroxymethyltransferase [K00600; EC 2.1.2.1]
